Reactions with no subsystem in Ruminococcus sp. JC304
Subsystem of 1095771.0 (lanl/friendlyNets), a genome-scale metabolic model of Ruminococcus sp. JC304. It holds 176 reactions and 165 genes.

1. FACOAL160(ISO), EC 6.2.1.3
   fa6 + ATP + CoA → AMP + fa6coa + PPi  (cytosol)
   Genes: MCR5729666.1 or MCR5728768.1 or MCR5730069.1

2. DNA replication
   → DNA replication  (cytosol)
   Genes: (MCR5729807.1 and MCR5729105.1 and MCR5729468.1 and MCR5730286.1 and MCR5729587.1 and (MCR5729721.1 or MCR5730307.1) and MCR5728966.1 and MCR5729486.1 and MCR5729712.1 and MCR5729586.1 and MCR5729106.1 and MCR5729812.1 and MCR5730694.1) or MCR5729000.1 or MCR5728918.1 or MCR5729131.1

3. biomass
   0.00719528 Siroheme + 0.00719528 Mn2+ + 0.0251172 Phosphatidylglycerol dioctadecanoyl + 0.00309563 Stearoyllipoteichoic acid (n=24), linked, unsubstituted + 0.00309563 Stearoyllipoteichoic acid (n=24), linked, glucose substituted + 0.00719528 Heme + 0.0251172 Stearoylcardiolipin (B. subtilis) + 0.00309563 Stearoyllipoteichoic acid (n=24), linked, N-acetyl-D-glucosamine + 0.00309563 tcam + 0.00309563 Stearoyllipoteichoic acid (n=24), linked, D-alanine substituted + 0.00719528 Cl- + 0.00719528 2-Demethylmenaquinone 8 + 0.0116907 dGTP + 0.00719528 S-Adenosyl-L-methionine + 0.409331 Glycine + 0.176189 L-Phenylalanine + RNA transcription + Protein biosynthesis + 0.161028 L-Proline + 0.00719528 Calomide + 0.00719528 Tetrahydrofolate + 0.00719528 FAD + 0.0544956 L-Tryptophan + 0.0151845 TTP + 0.0424026 GTP + 0.00309563 glycerol teichoic acid (n=45), linked, unsubstituted + 0.11104 L-Tyrosine + 0.186842 L-Threonine + 0.267561 L-Alanine + 0.00719528 Sulfate + 0.0261242 CTP + 0.261005 L-Glutamine + 0.0251172 phosphatidylethanolamine dioctadecanoyl + 41.2914 ATP + 0.00719528 NADP + 0.056954 L-Cysteine + 0.00719528 Fe2+ + 0.00719528 BIOT + 0.193398 L-Arginine + 0.00719528 Putrescine + 0.34746 L-Leucine + 0.00719528 UDP-N-acetylglucosamine + 0.00719528 CoA + 0.00719528 ACP + 0.00719528 Spermidine + 0.148326 L-Aspartate + 0.00719528 TPP + 0.00309563 glycerol teichoic acid (n=45), linked, D-ala substituted + 0.00719528 Mg + 0.00309563 Bactoprenyl diphosphate + 0.00719528 NAD + DNA replication + 0.261005 L-Glutamate + 0.00309563 Peptidoglycan polymer (n subunits) + 0.0151845 dATP + 0.00719528 FMN + 0.00719528 Ca2+ + 0.00719528 K+ + 0.216753 L-Serine + 0.00719528 GSH + 0.00719528 Zn2+ + 0.00719528 Menaquinone 8 + 0.307716 L-Valine + 0.148326 L-Asparagine + 41.257 H+ + 0.0819482 L-Histidine + 0.113498 L-Methionine + 0.0116907 dCTP + 0.00719528 Riboflavin + 0.270429 L-Isoleucine + 0.0282247 UTP + 0.00719528 5-Methyltetrahydrofolate + 0.00719528 fe3 + 0.323695 L-Lysine + 0.00719528 10-Formyltetrahydrofolate + 0.00309563 glycerol teichoic acid (n=45), linked, glucose substituted + 0.00719528 Ubiquinone-8 + 0.00719528 Co2+ + 0.00719528 Cu2+ + 0.00719528 Pyridoxal phosphate → 0.00719528 apo-ACP + Biomass + 0.00719528 Cobinamide + 41.2498 Phosphate + 0.00719528 Dimethylbenzimidazole + 41.257 ADP + 0.0123825 Peptidoglycan polymer (n-1 subunits) + 45.354 H2O + 0.184897 PPi  (cytosol)

4. Teichoic acid (glucose substituted) export, EC 3.6.3.40
   Prenol-45n teichoic acid-glucose substituted + Peptidoglycan polymer (n-1 subunits) ⇌ glycerol teichoic acid (n=45), linked, glucose substituted + H+ + Undecaprenylphosphate  (cytosol)
   Genes: MCR5729369.1 or MCR5730878.1

5. Teichoic acid (unsubstituted) export, EC 3.6.3.40
   Prenol-45n teichoic acid + Peptidoglycan polymer (n-1 subunits) ⇌ glycerol teichoic acid (n=45), linked, unsubstituted + H+ + Undecaprenylphosphate  (cytosol)
   Genes: MCR5729369.1 or MCR5730878.1

6. Teichoic acid (D-alanine substituted) export, EC 3.6.3.40
   Prenol-45n teichoic acid-alanine substituted + Peptidoglycan polymer (n-1 subunits) ⇌ glycerol teichoic acid (n=45), linked, D-ala substituted + H+ + Undecaprenylphosphate  (cytosol)
   Genes: MCR5729369.1 or MCR5730878.1

7. Peptidoglycan subunit synthesis
   Undecaprenyl-diphospho-N-acetylmuramoyl--N-acetylglucosamine-L-ala-D-glu-meso-2-6-diaminopimeloyl-D-ala-D-ala + Peptidoglycan polymer (n-1 subunits) ⇌ Bactoprenyl diphosphate + Peptidoglycan polymer (n subunits)  (cytosol)
   Genes: MCR5729893.1

8. aminopeptidase, EC 3.4.13.18
   gly-asp-L + H2O ⇌ Glycine + L-Aspartate  (cytosol)
   Genes: MCR5729152.1

9. Gly-Phe aminopeptidase, EC 3.4.11.2
   Gly-Phe + H2O ⇌ L-Phenylalanine + Glycine  (cytosol)
   Genes: MCR5729152.1

10. aminopeptidase, EC 3.4.13.18
   H2O + L-alanylglycine ⇌ L-Alanine + Glycine  (cytosol)
   Genes: MCR5729152.1

11. Gly-Try aminopeptidase, EC 3.4.11.2
   Gly-Tyr + H2O ⇌ Glycine + L-Tyrosine  (cytosol)
   Genes: MCR5729152.1

12. aminopeptidase, EC 3.4.13.18
   Gly-Gln + H2O ⇌ Glycine + L-Glutamine  (cytosol)
   Genes: MCR5729152.1

13. Gly-Cys aminopeptidase, EC 3.4.11.2
   Gly-Cys + H2O ⇌ Glycine + L-Cysteine  (cytosol)
   Genes: MCR5729152.1

14. methionyl aminopeptidase
   gly-glu-L + H2O ⇌ L-Glutamate + Glycine  (cytosol)
   Genes: MCR5729152.1

15. 10-Formyltetrahydrofolate:L-glutamate ligase (ADP-forming), EC 6.3.2.12, 6.3.2.17
   10-Formyltetrahydrofolate + ATP + L-Glutamate → 10-Formyl-THF-L-glutamate + ADP + Phosphate + H+  (cytosol)
   Genes: (MCR5730433.1 or MCR5730822.1) and (MCR5730433.1 or MCR5730822.1)

16. methionyl aminopeptidase
   H2O + ala-L-glu-L ⇌ L-Glutamate + L-Alanine  (cytosol)
   Genes: MCR5729152.1

17. methionyl aminopeptidase
   H2O + ala-L-Thr-L ⇌ L-Threonine + L-Alanine  (cytosol)
   Genes: MCR5729152.1

18. aminopeptidase, EC 3.4.13.18
   Ala-Gln + H2O ⇌ L-Alanine + L-Glutamine  (cytosol)
   Genes: MCR5729152.1

19. aminopeptidase, EC 3.4.13.18
   H2O + ala-L-asp-L ⇌ L-Alanine + L-Aspartate  (cytosol)
   Genes: MCR5729152.1

20. aminopeptidase, EC 3.4.13.18
   Ala-His + H2O ⇌ L-Alanine + L-Histidine  (cytosol)
   Genes: MCR5729152.1

21. methionyl aminopeptidase
   met-L-ala-L + H2O + H+ ⇌ L-Alanine + L-Methionine  (cytosol)
   Genes: MCR5729152.1

22. aminopeptidase, EC 3.4.13.18
   H2O + Gly-Met ⇌ Glycine + L-Methionine  (cytosol)
   Genes: MCR5729152.1

23. Gly-Leu aminopeptidase, EC 3.4.11.2
   Gly-Leu + H2O ⇌ Glycine + L-Leucine  (cytosol)
   Genes: MCR5729152.1

24. methionyl aminopeptidase
   H2O + gly-asn-L ⇌ Glycine + L-Asparagine  (cytosol)
   Genes: MCR5729152.1

25. 1-tetradecanoyl-sn-glycerol 3-phosphate O-acyltransferase (n-C14:0), EC 2.3.1.51
   Myristoyl-ACP + 1-tetradecanoyl-sn-glycerol 3-phosphate + H+ → ACP + 1,2-ditetradecanoyl-sn-glycerol 3-phosphate  (cytosol)
   Genes: MCR5730183.1

26. acyl-[acyl-carrier-protein] synthetase  (n-C16:1), EC 6.2.1.20
   hexadecenoate + ATP + ACP → Hexadecenoyl-ACP + PPi + AMP + 2 H+  (cytosol)
   Genes: MCR5730737.1 or MCR5730015.1 or MCR5729702.1

27. laurate-[acyl-carrier-protein] ligase, EC 6.2.1.20
   ddca + ATP + ACP → PPi + AMP + H+ + Dodecanoyl-ACP  (cytosol)
   Genes: MCR5730737.1 or MCR5730015.1 or MCR5729702.1

28. glycerol-3-phosphate acyltransferase (C12:0), EC 2.3.1.15
   Glycerol-3-phosphate + Dodecanoyl-ACP → 1-dodecanoyl-sn-glycerol 3-phosphate + ACP  (cytosol)
   Genes: MCR5730737.1 or MCR5730015.1 or MCR5729702.1

29. acyl-[acyl-carrier-protein] synthetase  (n-C14:1), EC 6.2.1.20
   tetradecenoate + ATP + ACP → PPi + AMP + 2 H+ + Tetradecenoyl-ACP  (cytosol)
   Genes: MCR5730737.1 or MCR5730015.1 or MCR5729702.1

30. glycerol-3-phosphate acyltransferase (C14:1), EC 2.3.1.15
   Tetradecenoyl-ACP + 2 H+ + Glycerol-3-phosphate → 1-tetradec-7-enoyl-sn-glycerol 3-phosphate + ACP  (cytosol)
   Genes: MCR5730737.1 or MCR5730015.1 or MCR5729702.1

31. CDP-diacylglycerol synthetase (n-C14:0), EC 2.7.7.41
   CTP + 1,2-ditetradecanoyl-sn-glycerol 3-phosphate → PPi + H+ + CDP-1,2-ditetradecanoylglycerol  (cytosol)
   Genes: MCR5728922.1

32. Phosphatidylserine syntase (n-C14:0), EC 2.7.8.8
   CDP-1,2-ditetradecanoylglycerol + L-Serine → phosphatidylserine ditetradecanoyl + CMP + 2 H+  (cytosol)
   Genes: MCR5729195.1

33. Phosphatidylserine decarboxylase (n-C14:0), EC 4.1.1.65
   2 H+ + phosphatidylserine ditetradecanoyl → phosphatidylethanolamine ditetradecanoyl + CO2  (cytosol)
   Genes: MCR5730036.1

34. Phosphatidylglycerol synthase (n-C14:0), EC 2.7.8.5
   Glycerol-3-phosphate + CDP-1,2-ditetradecanoylglycerol ⇌ Phosphatidylglycerophosphate ditetradecanoyl + CMP  (cytosol)
   Genes: MCR5730834.1

35. isohexadecanoyl-phosphatidate cytidylyltransferase, EC 2.7.7.41
   1,2-diisohexadecanoyl-sn-glycerol 3-phosphate + CTP → PPi + H+ + CDP-1,2-diisohexadecanoylglycerol  (cytosol)
   Genes: MCR5728922.1

36. isohexadecanoyl-CDPdiacylglycerol-serine O-phosphatidyltransferase, EC 2.7.8.8
   CDP-1,2-diisohexadecanoylglycerol + L-Serine → Diisohexadecanoylphosphatidylserine + CMP + 2 H+  (cytosol)
   Genes: MCR5729195.1

37. isohexadecanoyl-phosphatidylserine decarboxylase, EC 4.1.1.65
   2 H+ + Diisohexadecanoylphosphatidylserine → Diisohexadecanoylphosphatidylethanolamine + CO2  (cytosol)
   Genes: MCR5730036.1

38. isohexadecanoyl-CDPdiacylglycerol:sn-glycerol-3-phosphate 3-phosphatidyltransferase, EC 2.7.8.5
   Glycerol-3-phosphate + CDP-1,2-diisohexadecanoylglycerol ⇌ Diisohexadecanoylphosphatidylglycerophosphate + CMP  (cytosol)
   Genes: MCR5730834.1

39. 12-methyl-3-hydroxy-tetra-decanoyl-ACP hydro-lyase, EC 4.2.1.0
   12-methyl-3-hydroxy-tetra-decanoyl-ACP ⇌ 12-methyl-trans-tetra-dec-2-enoyl-ACP + H2O  (cytosol)
   Genes: MCR5729698.1

40. Lactose galactohydrolase, EC 3.2.1.108, 3.2.1.23
   LACT + H2O ⇌ D-Glucose + Galactose  (cytosol)
   Genes: MCR5729983.1 or MCR5730088.1 or MCR5729179.1 or MCR5730823.1

41. D-glucose aldose-ketose-isomerase, EC 5.3.1.5
   D-Glucose ⇌ D-Fructose  (cytosol)
   Genes: MCR5731153.1

42. Amylomaltase (maltohexaose), EC 2.4.1.25
   Maltose + Maltohexaose ⇌ Maltoheptaose + D-Glucose  (cytosol)
   Genes: MCR5729171.1

43. CDP-diacylglycerol synthetase (n-C14:1), EC 2.7.7.41
   1,2-ditetradec-7-enoyl-sn-glycerol 3-phosphate + CTP → CDP-1,2-ditetradec-7-enoylglycerol + PPi + H+  (cytosol)
   Genes: MCR5728922.1

44. Phosphatidylglycerol synthase (n-C14:1), EC 2.7.8.5
   Glycerol-3-phosphate + CDP-1,2-ditetradec-7-enoylglycerol ⇌ Phosphatidylglycerophosphate ditetradec-7-enoyl + CMP  (cytosol)
   Genes: MCR5730834.1

45. Phosphatidylserine syntase (n-C14:1), EC 2.7.8.8
   L-Serine + CDP-1,2-ditetradec-7-enoylglycerol → CMP + 2 H+ + phosphatidylserine ditetradec-7-enoyl  (cytosol)
   Genes: MCR5729195.1

46. Phosphatidylserine decarboxylase (n-C14:1), EC 4.1.1.65
   phosphatidylserine ditetradec-7-enoyl + 2 H+ → phosphatidylethanolamine ditetradec-7-enoyl + CO2  (cytosol)
   Genes: MCR5730036.1

47. Glycerophosphodiester phosphodiesterase (Glycerophosphoglycerol), EC 3.1.4.46
   Glycerophosphoglycerol + H2O → Glycerol + H+ + Glycerol-3-phosphate  (cytosol)
   Genes: MCR5730225.1

48. isopentadecanoyl-CDPdiacylglycerol:sn-glycerol-3-phosphate 3-phosphatidyltransferase, EC 2.7.8.5
   Glycerol-3-phosphate + CDP-1,2-diisopentadecanoylglycerol ⇌ Diisopentadecanoylphosphatidylglycerophosphate + CMP  (cytosol)
   Genes: MCR5730834.1

49. anteisopentadecanoyl-CDPdiacylglycerol:sn-glycerol-3-phosphate 3-phosphatidyltransferase, EC 2.7.8.5
   Glycerol-3-phosphate + CDP-1,2-dianteisopentadecanoylglycerol ⇌ Dianteisopentadecanoylphosphatidylglycerophosphate + CMP  (cytosol)
   Genes: MCR5730834.1

50. Phosphatidylglycerol synthase (n-C16:0), EC 2.7.8.5
   CDP-1,2-dihexadecanoylglycerol + Glycerol-3-phosphate ⇌ Phosphatidylglycerophosphate dihexadecanoyl + CMP  (cytosol)
   Genes: MCR5730834.1

51. Phosphatidylglycerol synthase (n-C18:1), EC 2.7.8.5
   CDP-1,2-dioctadec-11-enoylglycerol + Glycerol-3-phosphate ⇌ Phosphatidylglycerophosphate dioctadec-11-enoyl + CMP  (cytosol)
   Genes: MCR5730834.1

52. Phosphatidylglycerol synthase (n-C18:0), EC 2.7.8.5
   Glycerol-3-phosphate + CDP-1,2-dioctadecanoylglycerol ⇌ Phosphatidylglycerophosphate dioctadecanoyl + CMP  (cytosol)
   Genes: MCR5730834.1

53. phosphatidylglycerol phosphate phosphatase (n-C18:0), EC 3.1.3.27
   H2O + Phosphatidylglycerophosphate dioctadecanoyl → Phosphate + H+ + Phosphatidylglycerol dioctadecanoyl  (cytosol)

54. stearoyl-cardiolipin synthase
   2 Phosphatidylglycerol dioctadecanoyl → Glycerol + Stearoylcardiolipin (B. subtilis)  (cytosol)

55. Glycerophosphodiester phosphodiesterase (Glycerophosphoserine), EC 3.1.4.46
   Glycerophosphoserine + H2O ⇌ L-Serine + H+ + Glycerol-3-phosphate  (cytosol)
   Genes: MCR5730225.1

56. isotetradecanoyl-CDPdiacylglycerol-serine O-phosphatidyltransferase, EC 2.7.8.8
   CDP-1,2-diisotetradecanoylglycerol + L-Serine → Diisotetradecanoylphosphatidylserine + CMP + 2 H+  (cytosol)
   Genes: MCR5729195.1

57. isotetradecanoyl-phosphatidylserine decarboxylase, EC 4.1.1.65
   2 H+ + Diisotetradecanoylphosphatidylserine → Diisotetradecanoylphosphatidylethanolamine + CO2  (cytosol)
   Genes: MCR5730036.1

58. L-Serine hydro-lyase (adding homocysteine), EC 4.2.1.22
   L-Serine + Homocysteine ⇌ Cystathionine + H2O  (cytosol)
   Genes: MCR5729500.1

59. Phosphatidylserine syntase (n-C16:1), EC 2.7.8.8
   CDP-1,2-dihexadec-9-enoylglycerol + L-Serine → phosphatidylserine dihexadec-9-enoyl + CMP + 2 H+  (cytosol)
   Genes: MCR5729195.1

60. Phosphatidylserine decarboxylase (n-C16:1), EC 4.1.1.65
   2 H+ + phosphatidylserine dihexadec-9-enoyl → phosphatidylethanolamine dihexadec-9enoyl + CO2  (cytosol)
   Genes: MCR5730036.1

61. anteisopentadecanoyl-CDPdiacylglycerol-serine O-phosphatidyltransferase, EC 2.7.8.8
   CDP-1,2-dianteisopentadecanoylglycerol + L-Serine → Dianteisopentadecanoylphosphatidylserine + CMP + 2 H+  (cytosol)
   Genes: MCR5729195.1

62. anteisopentadecanoyl-phosphatidylserine decarboxylase, EC 4.1.1.65
   2 H+ + Dianteisopentadecanoylphosphatidylserine → Dianteisopentadecanoylphosphatidylethanolamine + CO2  (cytosol)
   Genes: MCR5730036.1

63. anteisoheptadecanoyl-CDPdiacylglycerol-serine O-phosphatidyltransferase, EC 2.7.8.8
   CDP-1,2-dianteisoheptadecanoylglycerol + L-Serine → Dianteisoheptadecanoylphosphatidylserine + CMP + 2 H+  (cytosol)
   Genes: MCR5729195.1

64. anteisoheptadecanoyl-phosphatidylserine decarboxylase, EC 4.1.1.65
   2 H+ + Dianteisoheptadecanoylphosphatidylserine → Dianteisoheptadecanoylphosphatidylethanolamine + CO2  (cytosol)
   Genes: MCR5730036.1

65. Phosphatidylserine syntase (n-C18:0), EC 2.7.8.8
   L-Serine + CDP-1,2-dioctadecanoylglycerol → CMP + 2 H+ + phosphatidylserine dioctadecanoyl  (cytosol)
   Genes: MCR5729195.1

66. Phosphatidylserine decarboxylase (n-C18:0), EC 4.1.1.65
   phosphatidylserine dioctadecanoyl + 2 H+ → phosphatidylethanolamine dioctadecanoyl + CO2  (cytosol)
   Genes: MCR5730036.1

67. Phosphatidylserine syntase (n-C12:0), EC 2.7.8.8
   L-Serine + CDP-1,2-didodecanoylglycerol → CMP + 2 H+ + phosphatidylserine didodecanoyl  (cytosol)
   Genes: MCR5729195.1

68. Phosphatidylserine decarboxylase (n-C12:0), EC 4.1.1.65
   phosphatidylserine didodecanoyl + 2 H+ → phosphatidylethanolamine didodecanoyl + CO2  (cytosol)
   Genes: MCR5730036.1

69. isopentadecanoyl-CDPdiacylglycerol-serine O-phosphatidyltransferase, EC 2.7.8.8
   L-Serine + CDP-1,2-diisopentadecanoylglycerol → CMP + 2 H+ + Diisopentadecanoylphosphatidylserine  (cytosol)
   Genes: MCR5729195.1

70. isopentadecanoyl-phosphatidylserine decarboxylase, EC 4.1.1.65
   Diisopentadecanoylphosphatidylserine + 2 H+ → Diisopentadecanoylphosphatidylethanolamine + CO2  (cytosol)
   Genes: MCR5730036.1

71. isoheptadecanoyl-CDPdiacylglycerol-serine O-phosphatidyltransferase, EC 2.7.8.8
   CDP-1,2-diisoheptadecanoylglycerol + L-Serine → Diisoheptadecanoylphosphatidylserine + CMP + 2 H+  (cytosol)
   Genes: MCR5729195.1

72. isoheptadecanoyl-phosphatidylserine decarboxylase, EC 4.1.1.65
   2 H+ + Diisoheptadecanoylphosphatidylserine → Diisoheptadecanoylphosphatidylethanolamine + CO2  (cytosol)
   Genes: MCR5730036.1

73. Phosphatidylserine syntase (n-C18:1), EC 2.7.8.8
   L-Serine + CDP-1,2-dioctadec-11-enoylglycerol → phosphatidylserine dioctadec-11-enoyl + CMP + 2 H+  (cytosol)
   Genes: MCR5729195.1

74. Phosphatidylserine decarboxylase (n-C18:1), EC 4.1.1.65
   2 H+ + phosphatidylserine dioctadec-11-enoyl → phosphatidylethanolamine dioctadec-11-enoyl + CO2  (cytosol)
   Genes: MCR5730036.1

75. Phosphatidylserine syntase (n-C16:0), EC 2.7.8.8
   L-Serine + CDP-1,2-dihexadecanoylglycerol → CMP + 2 H+ + phosphatidylserine dihexadecanoyl  (cytosol)
   Genes: MCR5729195.1

76. Phosphatidylserine decarboxylase (n-C16:0), EC 4.1.1.65
   phosphatidylserine dihexadecanoyl + 2 H+ → phosphatidylethanolamine dihexadecanoyl + CO2  (cytosol)
   Genes: MCR5730036.1

77. anteisoheptadecanoyl-CDPdiacylglycerol:sn-glycerol-3-phosphate 3-phosphatidyltransferase, EC 2.7.8.5
   Glycerol-3-phosphate + CDP-1,2-dianteisoheptadecanoylglycerol ⇌ Dianteisoheptadecanoylphosphatidylglycerophosphate + CMP  (cytosol)
   Genes: MCR5730834.1

78. isoheptadecanoyl-CDPdiacylglycerol:sn-glycerol-3-phosphate 3-phosphatidyltransferase, EC 2.7.8.5
   Glycerol-3-phosphate + CDP-1,2-diisoheptadecanoylglycerol ⇌ Diisoheptadecanoylphosphatidylglycerophosphate + CMP  (cytosol)
   Genes: MCR5730834.1

79. glycerol-3-phosphate acyltransferase (C16:0), EC 2.3.1.15
   Palmitoyl-ACP + 2 H+ + Glycerol-3-phosphate → 1-hexadecanoyl-sn-glycerol 3-phosphate + ACP  (cytosol)
   Genes: MCR5730737.1 or MCR5730015.1 or MCR5729702.1

80. isotetradecanoyl-CDPdiacylglycerol:sn-glycerol-3-phosphate 3-phosphatidyltransferase, EC 2.7.8.5
   Glycerol-3-phosphate + CDP-1,2-diisotetradecanoylglycerol ⇌ Diisotetradecanoylphosphatidylglycerophosphate + CMP  (cytosol)
   Genes: MCR5730834.1

81. Phosphatidylglycerol synthase (n-C12:0), EC 2.7.8.5
   Glycerol-3-phosphate + CDP-1,2-didodecanoylglycerol ⇌ Phosphatidylglycerophosphate didodecanoyl + CMP  (cytosol)
   Genes: MCR5730834.1

82. Phosphatidylglycerol synthase (n-C16:1), EC 2.7.8.5
   Glycerol-3-phosphate + CDP-1,2-dihexadec-9-enoylglycerol ⇌ Phosphatidylglycerophosphate dihexadec-9-enoyl + CMP  (cytosol)
   Genes: MCR5730834.1

83. 7-methyl-3-hydroxy-octanoyl-ACP hydro-lyase, EC 4.2.1.0
   7-methyl-3-hydroxy-octanoyl-ACP ⇌ 7-methyl-trans-oct-2-enoyl-ACP + H2O  (cytosol)
   Genes: MCR5729698.1

84. NAD kinase (dTTP), EC 2.7.1.23
   TTP + NAD → dTDP + NADP + H+  (cytosol)
   Genes: MCR5729175.1

85. methionyl aminopeptidase
   gly-pro-L + H2O → Glycine + L-Proline  (cytosol)
   Genes: MCR5729152.1

86. FACOAL150(anteiso), EC 6.2.1.3
   fa4 + ATP + CoA → fa4coa + PPi + AMP  (cytosol)
   Genes: MCR5729666.1 or MCR5728768.1 or MCR5730069.1

87. isotetradecanoyl-phosphatidate cytidylyltransferase, EC 2.7.7.41
   1,2-diisotetradecanoyl-sn-glycerol 3-phosphate + CTP → PPi + H+ + CDP-1,2-diisotetradecanoylglycerol  (cytosol)
   Genes: MCR5728922.1

88. lactate oxidation, EC 1.1.2.3
   L-Lactate + Ubiquinone-8 → Ubiquinol-8 + Pyruvate  (cytosol)
   Genes: MCR5729037.1

89. UTP:pyruvate 2-O-phosphotransferase, EC 2.7.1.40
   UTP + Pyruvate → UDP + Phosphoenolpyruvate + H+  (cytosol)
   Genes: MCR5729635.1 or MCR5730346.1

90. pyruvate ferredoxin oxidoreductase, EC 1.2.7.1
   Reducedferredoxin + CO2 + Acetyl-CoA + H+ ⇌ Oxidizedferredoxin + CoA + Pyruvate  (cytosol)
   Genes: MCR5729501.1 or MCR5729119.1 or MCR5729504.1 or MCR5729502.1 or MCR5729503.1

91. CTP:pyruvate 2-O-phosphotransferase, EC 2.7.1.40
   Pyruvate + CTP → Phosphoenolpyruvate + H+ + CDP  (cytosol)
   Genes: MCR5729635.1 or MCR5730346.1

92. 3-(indol-3-yl)pyruvate:ferredoxin oxidoreductase (decarboxylating,CoA-indole-acetylating), EC 1.2.7.8
   Indolepyruvate + CoA + Oxidizedferredoxin ⇌ S-2-(Indol-3-yl)acetyl-CoA + CO2 + Reducedferredoxin  (cytosol)
   Genes: MCR5729163.1 or MCR5729159.1

93. Undecaprenyl-diphospho-N-acetylmuramoyl-(N-acetylglucosamine)-, EC 6.3.1.2
   Undecaprenyl-diphospho-N-acetylmuramoyl-(N-acetylglucosamine)-L-alanyl-D-glutamyl-L-lysyl-D-alanyl-D-alanine + ATP + NH3 → Undecaprenyl-diphospho-N-acetylmuramoyl-(N-acetylglucosamine)-L-alanyl-D-glutaminyl-L-lysyl-D-alanyl-D-alanine + ADP + Phosphate + H+  (cytosol)
   Genes: MCR5729511.1 or MCR5729480.1

94. guanylate kinase (GMP:dATP)
   H+ + dATP + GMP ⇌ GDP + dADP  (cytosol)
   Genes: MCR5728964.1

95. 6-methyl-3-hydroxy-octanoyl-ACP hydro-lyase, EC 4.2.1.0
   6-methyl-3-hydroxy-octanoyl-ACP ⇌ 6-methyl-trans-oct-2-enoyl-ACP + H2O  (cytosol)
   Genes: MCR5729698.1

96. RNA transcription
   → RNA transcription  (cytosol)
   Genes: (MCR5730448.1 or MCR5730208.1 or MCR5730106.1 or MCR5730449.1 or MCR5730209.1) and MCR5729810.1 and MCR5728999.1 and (MCR5730448.1 or MCR5730208.1 or MCR5730106.1 or MCR5730449.1 or MCR5730209.1) and MCR5729877.1

97. murein D,D-carboxypeptidase (murein5p4p) (periplasm), EC 3.4.16.4
   two linked disacharide pentapeptide and tetrapeptide murein units (uncrosslinked, middle of chain) + H2O ⇌ D-Alanine + two linked disacharide tetrapeptide murein units (uncrosslinked, middle of chain)  (cytosol)
   Genes: MCR5730099.1 or MCR5730500.1 or MCR5730372.1 or MCR5730086.1 or MCR5730404.1 or MCR5730537.1 or MCR5729292.1 or MCR5730109.1 or MCR5730786.1

98. murein D,D-carboxypeptidase (murein5px4p) (periplasm), EC 3.4.16.4
   two disacharide linked murein units, pentapeptide crosslinked tetrapeptide (A2pm->D-ala) (middle of chain) + H2O ⇌ D-Alanine + two disacharide linked murein units, tetrapeptide corsslinked tetrapeptide (A2pm->D-ala) (middle of chain)  (cytosol)
   Genes: MCR5730099.1 or MCR5730500.1 or MCR5730372.1 or MCR5730086.1 or MCR5730404.1 or MCR5730537.1 or MCR5729292.1 or MCR5730109.1 or MCR5730786.1

99. D-alanine-poly(phosphoribitol) ligase, EC 6.1.1.13
   45 ATP + 45 D-Alanine + Prenol-45n teichoic acid → 45 PPi + 45 AMP + 90 H+ + Prenol-45n teichoic acid-alanine substituted  (cytosol)

100. stearoyl-lipoteichoic acid synthesis (n=24), unlinked, D-alanine substituted
   24 ATP + 24 D-Alanine + Stearoyllipoteichoic acid (n=24), linked, unsubstituted → 24 PPi + 24 AMP + 48 H+ + Stearoyllipoteichoic acid (n=24), linked, D-alanine substituted  (cytosol)

101. murein D,D-endopeptidase (murein4px4p) (periplasm)
   two disacharide linked murein units, tetrapeptide corsslinked tetrapeptide (A2pm->D-ala) (middle of chain) + H2O ⇌ two linked disacharide tetrapeptide murein units (uncrosslinked, middle of chain)  (cytosol)
   Genes: MCR5730099.1 or MCR5730500.1 or MCR5730372.1 or MCR5730086.1 or MCR5730404.1 or MCR5730537.1 or MCR5729292.1 or MCR5730109.1 or MCR5730786.1

102. 3-hydroxyacyl-[acyl-carrier-protein] dehydratase (n-C18:1), EC 4.2.1.61
   (R)-3-hydroxy-cis-vacc-11-enoyl-[acyl-carrier protein] ⇌ trans-3-cis-11-vacceoyl-[acyl-carrier protein] + H2O  (cytosol)
   Genes: MCR5729698.1

103. CDP-diacylglycerol synthetase (n-C12:0), EC 2.7.7.41
   1,2-didodecanoyl-sn-glycerol 3-phosphate + CTP → CDP-1,2-didodecanoylglycerol + PPi + H+  (cytosol)
   Genes: MCR5728922.1

104. Acetyl-CoA:maltose O-acetyltransferase, EC 2.3.1.79
   Acetyl-CoA + Maltose → Acetyl-maltose + CoA  (cytosol)
   Genes: MCR5730779.1

105. aminopeptidase, EC 3.4.13.18
   Ala-Leu + H2O → L-Alanine + L-Leucine  (cytosol)
   Genes: MCR5729152.1

106. FACOAL170(anteiso), EC 6.2.1.3
   fa12 + ATP + CoA → fa12coa + PPi + AMP  (cytosol)
   Genes: MCR5729666.1 or MCR5728768.1 or MCR5730069.1

107. Protein biosynthesis
   → Protein biosynthesis  (cytosol)
   Genes: MCR5730353.1 or (MCR5731114.1 and MCR5729394.1 and MCR5729429.1 and MCR5729467.1 and MCR5729373.1 and MCR5730047.1 and MCR5728886.1 and MCR5730909.1 and MCR5729664.1 and MCR5729155.1 and MCR5729804.1 and MCR5730759.1 and (MCR5729852.1 or MCR5729247.1) and MCR5731115.1 and MCR5728882.1 and MCR5730952.1 and MCR5729803.1 and MCR5728885.1 and MCR5728890.1 and MCR5728889.1 and MCR5730430.1 and MCR5731036.1 and MCR5731015.1 and MCR5729104.1 and MCR5731100.1 and MCR5730309.1 and MCR5728887.1 and MCR5730642.1 and MCR5728847.1 and MCR5728888.1 and (MCR5729820.1 or MCR5729156.1) and MCR5729482.1 and MCR5728883.1 and MCR5728968.1 and MCR5730052.1 and MCR5728880.1 and MCR5730354.1 and MCR5729469.1 and (MCR5730826.1 or MCR5730568.1) and MCR5729773.1 and MCR5729561.1 and MCR5729003.1 and MCR5729584.1 and MCR5730567.1 and MCR5730682.1 and MCR5728884.1 and MCR5729049.1 and MCR5728881.1 and MCR5730907.1) or MCR5730048.1 or MCR5731098.1

108. polyphosphate kinase, EC 2.7.4.1
   ATP + Phosphate ⇌ ADP + PPi  (cytosol)
   Genes: MCR5729191.1 or MCR5730177.1

109. dTDP-6-deoxy-L-mannose:NADP+ 4-oxidoreductase, EC 1.1.1.133
   GDP-L-rhamnose + NADP ⇌ GDP-4-oxo-L-rhamnose + NADPH + H+  (cytosol)
   Genes: MCR5731044.1

110. CDP-diacylglycerol synthetase (n-C16:1), EC 2.7.7.41
   1,2-dihexadec-9-enoyl-sn-glycerol 3-phosphate + CTP → PPi + H+ + CDP-1,2-dihexadec-9-enoylglycerol  (cytosol)
   Genes: MCR5728922.1

111. anteisopentadecanoyl-phosphatidate cytidylyltransferase, EC 2.7.7.41
   1,2-dianteisopentadecanoyl-sn-glycerol 3-phosphate + CTP → PPi + H+ + CDP-1,2-dianteisopentadecanoylglycerol  (cytosol)
   Genes: MCR5728922.1

112. N-Acetyl-D-glucosamine(anhydrous)N-Acetylmuramyl-tripeptide amidase
   N-Acetyl-D-glucosamine(anhydrous)N-Acetylmuramyl-tripeptide + H2O ⇌ L-alanine-D-glutamate-meso-2,6-diaminoheptanedioate + N-Acetyl-D-glucosamine(anhydrous)N-Acetylmuramic acid  (cytosol)
   Genes: MCR5730800.1

113. anhydrous-N-Acetylmuramyl-tripeptide amidase
   1,6-anhydrous-N-Acetylmuramyl-tripeptide + H2O ⇌ 1,6-anhydrous-N-Acetylmuramate + L-alanine-D-glutamate-meso-2,6-diaminoheptanedioate  (cytosol)
   Genes: MCR5730800.1

114. anhydrous-N-Acetylmuramyl-tetrapeptide amidase
   1,6-anhydrous-N-Acetylmuramyl-tetrapeptide + H2O ⇌ L-alanine-D-glutamate-meso-2,6-diaminoheptanedioate-D-alanine + 1,6-anhydrous-N-Acetylmuramate  (cytosol)
   Genes: MCR5730800.1

115. N-Acetyl-D-glucosamine(anhydrous)N-Acetylmuramyl-tetrapeptide amidase
   N-Acetyl-D-glucosamine(anhydrous)N-Acetylmuramyl-tetrapeptide + H2O ⇌ L-alanine-D-glutamate-meso-2,6-diaminoheptanedioate-D-alanine + N-Acetyl-D-glucosamine(anhydrous)N-Acetylmuramic acid  (cytosol)
   Genes: MCR5730800.1

116. fatty-acid--CoA ligase (hexadecenoate), peroxisomal
   ATP + CoA + hexadecenoate → Hexadecenoyl-CoA + PPi + AMP  (cytosol)
   Genes: MCR5729666.1 or MCR5728768.1 or MCR5730069.1

117. 1-Deoxy-D-xylulose kinase, EC 2.7.1.-
   1-Deoxy-D-xylulose + ATP → ADP + H+ + 1-deoxy-D-xylulose5-phosphate  (cytosol)
   Genes: MCR5731155.1

118. 3-Phospho-D-glyceroyl phosphate phosphohydrolase, EC 3.6.1.7
   H2O + 1,3-Bisphospho-D-glycerate → Phosphate + H+ + 3-Phosphoglycerate  (cytosol)
   Genes: MCR5729492.1

119. 1-octadec-7-enoyl-sn-glycerol 3-phosphate O-acyltransferase (n-C18:1), EC 2.3.1.51
   Octadecenoyl-ACP + 1-octadec-11-enoyl-sn-glycerol 3-phosphate + H+ → 1,2-dioctadec-11-enoyl-sn-glycerol 3-phosphate + ACP  (cytosol)
   Genes: MCR5730183.1

120. CDP-diacylglycerol synthetase (n-C18:1), EC 2.7.7.41
   CTP + 1,2-dioctadec-11-enoyl-sn-glycerol 3-phosphate → PPi + H+ + CDP-1,2-dioctadec-11-enoylglycerol  (cytosol)
   Genes: MCR5728922.1

121. 13-methyl-3-hydroxy-tetra-decanoyl-ACP hydro-lyase, EC 4.2.1.0
   13-methyl-3-hydroxy-tetra-decanoyl-ACP ⇌ 13-methyl-trans-tetra-dec-2-enoyl-ACP + H2O  (cytosol)
   Genes: MCR5729698.1

122. anteisoheptadecanoyl-phosphatidate cytidylyltransferase, EC 2.7.7.41
   1,2-dianteisoheptadecanoyl-sn-glycerol 3-phosphate + CTP → PPi + H+ + CDP-1,2-dianteisoheptadecanoylglycerol  (cytosol)
   Genes: MCR5728922.1

123. 3-hydroxyacyl-[acyl-carrier-protein] dehydratase (n-C18:0), EC 4.2.1.61
   R-3-Hydroxyoctadecanoyl-acyl-carrierprotein- ⇌ trans-octadec-2-enoyl-[acyl-carrier protein] + H2O  (cytosol)
   Genes: MCR5729698.1

124. 3-Oxooctodecanoyl-ACP:malonyl-[acyl-carrier-protein] C-acyltransferase (decarboxylating), EC 2.3.1.0
   hexadecanoyl-acp + Malonyl-acyl-carrierprotein- → CO2 + ACP + 3-Oxooctodecanoyl-ACP  (cytosol)
   Genes: MCR5729695.1 or MCR5730611.1

125. 3-Hydroxyoctodecanoyl-ACP:NADP+ oxidoreductase, EC 1.1.1.0
   3-Oxooctodecanoyl-ACP + NADPH + H+ ⇌ 3-Hydroxyoctodecanoyl-ACP + NADP  (cytosol)
   Genes: MCR5729694.1

126. trans-Octodec-2-enoyl-ACP hydro-lyase, EC 4.2.1.0
   3-Hydroxyoctodecanoyl-ACP ⇌ trans-Octodec-2-enoyl-ACP + H2O  (cytosol)
   Genes: MCR5729698.1

127. L-Lactate dehydrogenase (menaquinone), EC 1.1.2.3
   Menaquinone 8 + L-Lactate → Menaquinol 8 + Pyruvate  (cytosol)
   Genes: MCR5729037.1

128. 9-methyl-3-hydroxy-decanoyl-ACP hydro-lyase, EC 4.2.1.0
   9-methyl-3-hydroxy-decanoyl-ACP ⇌ 9-methyl-trans-dec-2-enoyl-ACP + H2O  (cytosol)
   Genes: MCR5729698.1

129. D-mannose-6-phosphate aldose-ketose-isomerase, EC 5.3.1.8
   D-mannose-6-phosphate ⇌ D-fructose-6-phosphate  (cytosol)
   Genes: MCR5730334.1

130. D-glucose-6-phosphate aldose-ketose-isomerase, EC 5.3.1.9
   D-glucose-6-phosphate ⇌ D-fructose-6-phosphate  (cytosol)
   Genes: MCR5730949.1

131. FACOAL140(ISO), EC 6.2.1.3
   fa1 + ATP + CoA → fa1coa + PPi + AMP  (cytosol)
   Genes: MCR5729666.1 or MCR5728768.1 or MCR5730069.1

132. CDP-diacylglycerol synthetase (n-C16:0), EC 2.7.7.41
   1,2-dihexadecanoyl-sn-glycerol 3-phosphate + CTP → PPi + H+ + CDP-1,2-dihexadecanoylglycerol  (cytosol)
   Genes: MCR5728922.1

133. PPTT, EC 2.5.1.-, 2.5.1.33
   Isopentenyldiphosphate + pendp → PPi + H+ + all-trans-Hexaprenyl diphosphate  (cytosol)
   Genes: MCR5729965.1 or MCR5731281.1 or MCR5729966.1

134. trans-hexaprenyltranstransferase, EC 2.5.1.-, 2.5.1.30
   Isopentenyldiphosphate + all-trans-Hexaprenyl diphosphate → all-trans-Heptaprenyl diphosphate + PPi + H+  (cytosol)
   Genes: MCR5729965.1 or MCR5731281.1 or MCR5729966.1

135. rxn12008, EC 2.5.1.-
   Isopentenyldiphosphate + all-trans-Heptaprenyl diphosphate → Farnesylfarnesylgeraniol + PPi + H+  (cytosol)

136. FACOAL170(ISO), EC 6.2.1.3
   fa11 + ATP + CoA → fa11coa + PPi + AMP  (cytosol)
   Genes: MCR5729666.1 or MCR5728768.1 or MCR5730069.1

137. FACOAL150(ISO), EC 6.2.1.3
   fa3 + ATP + CoA → fa3coa + PPi + AMP  (cytosol)
   Genes: MCR5729666.1 or MCR5728768.1 or MCR5730069.1

138. isopentadecanoyl-phosphatidate cytidylyltransferase, EC 2.7.7.41
   1,2-diisopentadecanoyl-sn-glycerol 3-phosphate + CTP → PPi + H+ + CDP-1,2-diisopentadecanoylglycerol  (cytosol)
   Genes: MCR5728922.1

139. 3-Hydroxy-2-methylpropanoate:NAD+ oxidoreductase, EC 1.1.1.31
   3-Hydroxyisobutyrate + NAD ⇌ 3-Oxo-2-methylpropanoate + NADH + H+  (cytosol)
   Genes: MCR5730420.1

140. murein D,D-endopeptidase (murein4px4px4p) (periplasm)
   three disacharide linked murein units (tetrapeptide crosslinked tetrapeptide (A2pm->D-ala) & tetrapeptide corsslinked tetrapeptide (A2pm->D-ala)) (middle of chain) + H2O ⇌ three disacharide linked murein units (tetrapeptide crosslinked tetrapeptide (A2pm->D-ala), one uncrosslinked tetrapaptide) (middle of chain)  (cytosol)
   Genes: MCR5730099.1 or MCR5730500.1 or MCR5730372.1 or MCR5730086.1 or MCR5730404.1 or MCR5730537.1 or MCR5729292.1 or MCR5730109.1 or MCR5730786.1

141. Undecaprenyl-diphospho-N-acetylmuramoyl-(N-acetylglucosamine)-, EC 6.3.1.2
   ATP + NH3 + Undecaprenyl-diphospho-N-acetylmuramoyl--N-acetylglucosamine-L-ala-D-glu-meso-2-6-diaminopimeloyl-D-ala-D-ala → Undecaprenyl-diphospho-N-acetylmuramoyl-(N-acetylglucosamine)-L-alanyl-D-glutaminyl-meso-2,6-diaminopimeloyl-D-alanyl-D-alanine + ADP + Phosphate + H+  (cytosol)
   Genes: MCR5729511.1 or MCR5729480.1

142. Maltodextrin phosphorylase (maltohexaose)
   Phosphate + Maltohexaose ⇌ Glucose-1-phosphate + Maltopentaose  (cytosol)
   Genes: MCR5730348.1 or MCR5729457.1 or MCR5729172.1

143. Maltodextrin phosphorylase (maltopentaose)
   Maltopentaose + Phosphate ⇌ Glucose-1-phosphate + Maltotetraose  (cytosol)
   Genes: MCR5730348.1 or MCR5729457.1 or MCR5729172.1

144. 1,4-alpha-glucan-branching enzyme
   Phosphate + Glycogen ⇌ Glucose-1-phosphate + glycogen(n-1)  (cytosol)
   Genes: MCR5730348.1 or MCR5729457.1 or MCR5729172.1

145. glycogen synthase (ADPGlc), EC 2.4.1.21
   glycogen(n-1) + ADPglucose ⇌ Glycogen + ADP  (cytosol)
   Genes: MCR5730128.1 or MCR5730944.1

146. 3-hydroxyacyl-[acyl-carrier-protein] dehydratase (n-C14:1), EC 4.2.1.61
   (R)-3-hydroxy-cis-myristol-7-eoyl-[acyl-carrier protein] ⇌ trans-3-cis-7-myristoleoyl-[acyl-carrier protein] + H2O  (cytosol)
   Genes: MCR5729698.1

147. 4-amino-2-methyl-5-phosphomethylpyrimidine synthetase
   H2O + NAD + AIR ⇌ NADH + 2 Formate + 4 H+ + 4-Amino-5-phosphomethyl-2-methylpyrimidine  (cytosol)
   Genes: MCR5729242.1 or MCR5729390.1

148. isoheptadecanoyl-phosphatidate cytidylyltransferase, EC 2.7.7.41
   1,2-diisoheptadecanoyl-sn-glycerol 3-phosphate + CTP → PPi + H+ + CDP-1,2-diisoheptadecanoylglycerol  (cytosol)
   Genes: MCR5728922.1

149. S-adenosyl-L-methionine:(E)-prop-1-ene-1,2,3-tricarboxylate 2'-O-methyltransferase, EC 2.1.1.144
   trans-Aconitate + S-Adenosyl-L-methionine ⇌ (E)-3-(Methoxycarbonyl)pent-2-enedioate + S-Adenosyl-homocysteine  (cytosol)
   Genes: MCR5729004.1

150. polyphosphate kinase, EC 2.7.4.1
   ATP + PPi + H+ ⇌ ADP + Triphosphate  (cytosol)
   Genes: MCR5729191.1 or MCR5730177.1

151. rxn42230_c0, EC 2.5.1.17
   Reduced-Flavoproteins + 2 Cbi(II) + 2 ATP ⇌ Oxidized-Flavoproteins + 3 H+ + 2 Triphosphate + 2 Adenosyl cobinamide  (cytosol)
   Genes: MCR5729216.1

152. fatty-acid--CoA ligase (octadecenoate)
   octadecenoate + ATP + CoA → Octadecenoyl-CoA + PPi + AMP  (cytosol)
   Genes: MCR5729666.1 or MCR5728768.1 or MCR5730069.1

153. Nucleoside triphosphate pyrophosphorylase (dttp), EC 3.6.1.-
   H2O + TTP → PPi + 2 H+ + dTMP  (cytosol)
   Genes: MCR5730308.1

154. (S)-2-Aceto-2-hydroxybutanoate pyruvate-lyase (carboxylating), EC 2.2.1.6
   2-Oxobutyrate + 2-Hydroxyethyl-ThPP ⇌ TPP + 2-Aceto-2-hydroxybutanoate  (cytosol)
   Genes: MCR5730581.1 and MCR5730582.1

155. 4-(phosphonooxy)threonine:NAD oxidoreductase, EC 1.1.1.262
   NAD + 4-(Phosphonooxy)-threonine → 3-Amino-2-oxopropyl phosphate + NADH + CO2  (cytosol)
   Genes: MCR5729625.1

156. rxn04132
   5-Hydroxyisourate + H2O → CO2 + H+ + (R)-Allantoin  (cytosol)

157. rxn04133
   H2O + 5-Hydroxyisourate → Allantoin + CO2 + H+  (cytosol)

158. RXN-13329
   Glyoxalate + NH3 → H2O + Iminoglycine  (cytosol)

159. O-Succinylbenzoyl-CoA 1,4-dihydroxy-2-naphthoate-lyase, EC 4.1.3.36
   Succinylbenzoyl-CoA → CoA + 1-4-Dihydroxy-2-naphthoate  (cytosol)

160. TECA4S
   30 UDP-N-acetyl-D-galactosamine + H2O + 30 UDP-glucose → 30 UDP + 30 H+ + 30 UMP + tcam  (cytosol)

161. stearoyl-UDP-glucosyltransferase (monoglucosyl)
   1,2-Diacyl-sn-glycerol dioctadecanoyl + UDP-glucose → Monoglucosyl-1,2 distearoylglycerol + UDP  (cytosol)

162. stearoyl-UDP-glucosyltransferase (diglucosyl)
   UDP-glucose + Monoglucosyl-1,2 distearoylglycerol → UDP + Diglucosyl-1,2 distearoylglycerol  (cytosol)

163. stearoyl-lipoteichoic acid synthesis (n=24), linked, unsubstituted, EC 2.7.8.12
   24 CDPglycerol + Diglucosyl-1,2 distearoylglycerol → 24 CMP + 24 H+ + Stearoyllipoteichoic acid (n=24), linked, unsubstituted  (cytosol)

164. stearoyl-lipoteichoic acid synthesis (n=24), linked, N-acetylglucosamine substituted, EC 2.7.8.-
   24 UDP-N-acetylglucosamine + Stearoyllipoteichoic acid (n=24), linked, unsubstituted → 24 UDP + Stearoyllipoteichoic acid (n=24), linked, N-acetyl-D-glucosamine  (cytosol)

165. stearoyl-lipoteichoic acid synthesis (n=24), linked, glucose substituted, EC 2.4.1.52
   24 UDP-glucose + Stearoyllipoteichoic acid (n=24), linked, unsubstituted → 24 UDP + Stearoyllipoteichoic acid (n=24), linked, glucose substituted  (cytosol)

166. diacylglycerol kinase (n-C18:0), EC 2.7.1.107
   ATP + 1,2-Diacyl-sn-glycerol dioctadecanoyl → ADP + 1,2-dioctadecanoyl-sn-glycerol 3-phosphate  (cytosol)

167. CDP-diacylglycerol synthetase (n-C18:0), EC 2.7.7.41
   1,2-dioctadecanoyl-sn-glycerol 3-phosphate + CTP → CDP-1,2-dioctadecanoylglycerol + PPi + H+  (cytosol)
   Genes: MCR5728922.1

168. Adenosine 3',5'-bisphosphate 3'-phosphohydrolase, EC 3.1.3.7
   H2O + Adenosine 3-5-bisphosphate → Phosphate + AMP  (cytosol)

169. CDP-glycerol:poly(glycerophosphate) glycerophosphotransferase, EC 2.7.8.12
   45 CDPglycerol + N-Acetyl-beta-D-mannosaminyl-1,4-N-acetyl-D- glucosaminyldiphosphoundecaprenol → 45 CMP + 45 H+ + Prenol-45n teichoic acid  (cytosol)

170. Poly(glycerol-phosphate) alpha-glucosyltransferase, EC 2.4.1.52
   45 UDP-glucose + Prenol-45n teichoic acid → 45 UDP + Prenol-45n teichoic acid-glucose substituted  (cytosol)

171. CYSTATHIONASE-RXN
   H2O + (2R)-2-azaniumyl-4-{[(2R)-2-azaniumyl-2-carboxylatoethyl]sulfanyl}butanoate → L-Cysteine + L-Homoserine  (cytosol)

172. RXN-7678
   Chlorophyll b + NADP → 7(1)-Hydroxychlorophyll a + NADPH + O2  (cytosol)

173. O3-acetyl-L-serine:thiosulfate 2-amino-2-carboxyethyltransferase (reducing, L-cysteine-forming), EC 2.5.1.47, 2.5.1.49
   H2S2O3 + O-Acetyl-L-serine + trdrd → Acetate + Sulfite + H+ + L-Cysteine + trdox  (cytosol)
   Genes: MCR5729278.1 or MCR5730877.1

174. NTRARz
   Nitrite + H2O + trdox → Nitrate + trdrd  (cytosol)

175. biotin-carboxyl-carrier-protein:carbon-dioxide ligase (ADP-forming), EC 6.3.4.14
   H2CO3 + Holo-[carboxylase] + ATP → Carboxybiotin-carboxyl-carrier protein + ADP + Phosphate + H+  (cytosol)
   Genes: MCR5729696.1 and MCR5729377.1 and MCR5729699.1

176. Acetyl-CoA:carbon-dioxide ligase (ADP-forming), EC 6.4.1.2
   Acetyl-CoA + Carboxybiotin-carboxyl-carrier protein → Malonyl-CoA + Holo-[carboxylase]  (cytosol)
   Genes: MCR5729701.1 and MCR5729700.1